ecoli_k12_genome (kshitijtandon/fisabio-gapseq-workshop): heme b biosynthesis I (aerobic)
Organism: an organism or community that the file does not name
7 reactions and 3 genes.

reaction | equation | compartment | EC | gene rule | PMID
Uroporphyrinogen-III carboxy-lyase | 4 H+ + UroporphyrinogenIII => 4 CO2 + CoproporphyrinogenIII | cytosol | 4.1.1.37 | NP_418425.1 | -
Coproporphyrinogen:oxygen oxidoreductase(decarboxylating) | 2 H+ + O2 + CoproporphyrinogenIII => 2 H2O + 2 CO2 + ProtoporphyrinogenIX | cytosol | 1.3.3.3 | NP_416931.1 | -
Protoporphyrinogen-IX:oxygen oxidoreductase | 3 O2 + 2 ProtoporphyrinogenIX => 6 H2O + 2 Protoporphyrin | cytosol | 1.3.3.4 | NP_418292.1 | -
protoporphyrinogen oxidase (aerobic) | 1.5 O2 + ProtoporphyrinogenIX => 3 H2O + Protoporphyrin | cytosol | 1.3.3.4 | NP_418292.1 | -
protoporphyrinogen oxidase (anaerobic) | 3 Fumarate + ProtoporphyrinogenIX => 3 Succinate + Protoporphyrin | cytosol | 1.3.3.4 | NP_418292.1 | -
coproporphyrinogen oxidase | 2 H+ + 2 O2 + CoproporphyrinogenIII => 2 CO2 + 2 H2O2 + ProtoporphyrinogenIX | cytosol | 1.3.3.3 | NP_416931.1 | -
Uroporphyrinogen I carboxy-lyase | 4 H+ + UroporphyrinogenI => 4 CO2 + CoproporphyrinogenI | cytosol | 4.1.1.37 | NP_418425.1 | -

Genes: NP_418425.1, NP_416931.1, NP_418292.1